Parageobacillus thermoglucosidasius NCIMB 11955 genome-scale model (HaijiaoShi/BIM): 00627 - Aminobenzoate degradation
Organism: Parageobacillus thermoglucosidasius
13 reactions and 9 genes.

reaction | equation | compartment | EC | gene rule | PMID
Acetyl phosphate phosphohydrolase | H2O + Acetyl phosphate -> Acetate + 2 H+ + Orthophosphate | cytosol | 3.6.1.7 | G_RTMO00593 [RTMO00593] | -
3-Cresol,NADPH:oxogen oxidoreductase (2-hydroxylating) | 3-Cresol + NADPH + Oxygen + H+ -> H2O + NADP+ + 2,3-Dihydroxytoluene | cytosol | 1.14.13.7 | G_RTMO01898 [RTMO01898] | -
(S)-3-Hydroxydodecanoyl-CoA hydro-lyase | (S)-3-Hydroxydodecanoyl-CoA <-> H2O + 2-trans-Dodecenoyl-CoA | cytosol | 4.2.1.17, 4.2.1.74 | G_RTMO02614 [RTMO02614] or G_RTMO02615 [RTMO02615] or G_RTMO02306 [RTMO02306] or G_RTMO01440 [RTMO01440] | -
(2S,3S)-3-Hydroxy-2-methylbutanoyl-CoA hydro-liase | (2S,3S)-3-Hydroxy-2-methylbutanoyl-CoA -> H2O + 2-Methylbut-2-enoyl-CoA | cytosol | 4.2.1.17 | G_RTMO02614 [RTMO02614] or G_RTMO02615 [RTMO02615] or G_RTMO02306 [RTMO02306] or G_RTMO01440 [RTMO01440] | -
(S)-3-Hydroxyhexadecanoyl-CoA hydro-lyase | (S)-3-Hydroxyhexadecanoyl-CoA <-> H2O + trans-Hexadec-2-enoyl-CoA | cytosol | 4.2.1.17, 4.2.1.74 | G_RTMO01440 [RTMO01440] or G_RTMO02306 [RTMO02306] or G_RTMO02614 [RTMO02614] or G_RTMO02615 [RTMO02615] | -
(S)-3-Hydroxytetradecanoyl-CoA hydro-lyase | (S)-3-Hydroxytetradecanoyl-CoA <-> H2O + trans-Tetradec-2-enoyl-CoA | cytosol | 4.2.1.17, 4.2.1.74 | G_RTMO02614 [RTMO02614] or G_RTMO01440 [RTMO01440] or G_RTMO02306 [RTMO02306] or G_RTMO02615 [RTMO02615] | -
(S)-Hydroxydecanoyl-CoA hydro-lyase | (S)-Hydroxydecanoyl-CoA + 3 H+ <-> trans-Dec-2-enoyl-CoA + H2O | cytosol | 4.2.1.17, 4.2.1.74 | G_RTMO02306 [RTMO02306] or G_RTMO01440 [RTMO01440] or G_RTMO02614 [RTMO02614] or G_RTMO02615 [RTMO02615] | -
(S)-Hydroxyoctanoyl-CoA hydro-lyase | (S)-Hydroxyoctanoyl-CoA <-> H2O + trans-Oct-2-enoyl-CoA | cytosol | 4.2.1.17, 4.2.1.74 | G_RTMO02614 [RTMO02614] or G_RTMO02306 [RTMO02306] or G_RTMO02615 [RTMO02615] or G_RTMO01440 [RTMO01440] | -
(S)-Hydroxyhexanoyl-CoA hydro-lyase | (S)-Hydroxyhexanoyl-CoA <-> H2O + trans-Hex-2-enoyl-CoA | cytosol | 4.2.1.17, 4.2.1.74 | G_RTMO01440 [RTMO01440] or G_RTMO02614 [RTMO02614] or G_RTMO02306 [RTMO02306] or G_RTMO02615 [RTMO02615] | -
(S)-3-hydroxybutanoyl-CoA hydro-lyase | (S)-3-Hydroxybutanoyl-CoA <-> H2O + Crotonoyl-CoA | cytosol | 4.2.1.17 | G_RTMO05997 [RTMO05997] | -
enoyl-CoA hydratase | H2O + Crotonoyl-CoA + 3 H+ -> 3-Hydroxybutanoyl-CoA | cytosol | 4.2.1.17 | G_RTMO02614 [RTMO02614] or G_RTMO01440 [RTMO01440] or G_RTMO02615 [RTMO02615] or G_RTMO02306 [RTMO02306] | -
Phenol hydratase | p-Benzenediol + NADPH + Oxygen + H+ -> H2O + NADP+ + hydroxyquinol | cytosol | 1.14.13.7 | G_RTMO06188 [RTMO06188] | -
Phenol hydratase | NADPH + Salicyl + Oxygen + H+ -> H2O + NADP+ + 2,3-dihydroxybenzyl alcohol | cytosol | 1.14.13.7 | G_RTMO06191 [RTMO06191] | -

Genes: G_RTMO00593, G_RTMO01898, G_RTMO02614, G_RTMO02615, G_RTMO02306, G_RTMO01440, G_RTMO05997, G_RTMO06188, G_RTMO06191